Folate biosynthesis in Staphylococcus aureus (strain 04-02981)
Subsystem of Path2Models BMID000000142466, a genome-scale metabolic model of Staphylococcus aureus (strain 04-02981). It holds 23 reactions and 16 genes.
The model assigns no subsystems; reactions are grouped by the KEGG pathway of their KEGG reaction, so a group may be only a fragment of its pathway. Arrows are two-way because the pipeline did not curate directions.

1. dihydrofolate:NAD+ oxidoreductase, EC 1.5.1.3
   H(+) + NADH(2-) + folate <=> dihydrofolate(2-) + NAD(+)  (intracellular)
   Genes: SA2981_1380
   KEGG R02235

2. 5,6,7,8-tetrahydrofolate:NAD+ oxidoreductase, EC 1.5.1.3
   H(+) + NADH(2-) + dihydrofolate(2-) <=> (6S)-5,6,7,8-tetrahydrofolate + NAD(+)  (intracellular)
   Genes: SA2981_1380
   KEGG R00936

3. 5,6,7,8-tetrahydrofolate:NAD+ oxidoreductase, EC 1.5.1.3
   2 H(+) + 2 NADH(2-) + folate <=> (6S)-5,6,7,8-tetrahydrofolate + 2 NAD(+)  (intracellular)
   Genes: SA2981_1380
   KEGG R00937

4. 5,6,7,8-tetrahydrofolate:NADP+ oxidoreductase, EC 1.5.1.3
   H(+) + dihydrofolate(2-) + NADPH <=> NADP(+) + (6S)-5,6,7,8-tetrahydrofolate  (intracellular)
   Genes: SA2981_1380
   KEGG R00939

5. dihydrofolate:NADP+ oxidoreductase, EC 1.5.1.3
   H(+) + NADPH + folate <=> dihydrofolate(2-) + NADP(+)  (intracellular)
   Genes: SA2981_1380
   KEGG R02236

6. 7,8-dihydropteroate:L-glutamate ligase (ADP-forming), EC 6.3.2.12, 6.3.2.17
   H(+) + dihydrofolate(2-) + ADP + phosphate <=> ATP + L-glutamate + 7,8-dihydropteroate  (intracellular)
   Genes: SA2981_1621
   KEGG R02237

7. 2-amino-4-hydroxy-6-hydroxymethyl-7,8-dihydropteridine-diphosphate:4-aminobenzoate 2-amino-4-hydroxydihydropteridine-6-methenyltransferase, EC 2.5.1.15
   2-Amino-4-hydroxy-6-hydroxymethyl-7,8-dihydropteridine diphosphate + 4-aminobenzoate <=> diphosphate(3-) + 7,8-dihydropteroate  (intracellular)
   Genes: SA2981_0489
   KEGG R03067

8. 2-amino-4-hydroxy-6-hydroxymethyl-7,8-dihydropteridine:4-aminobenzoate 2-amino-4-hydroxydihydropteridine-6-methenyltransferase, EC 2.5.1.15
   H2O + 7,8-dihydropteroate <=> 4-aminobenzoate + 2-amino-6-(hydroxymethyl)-7,8-dihydropteridin-4-ol  (intracellular)
   Genes: SA2981_0489
   KEGG R03066

9. ATP:2-amino-4-hydroxy-6-hydroxymethyl-7,8-dihydropteridine 6'-pyrophosphotransferase, EC 2.7.6.3
   H(+) + 2-Amino-4-hydroxy-6-hydroxymethyl-7,8-dihydropteridine diphosphate + AMP <=> ATP + 2-amino-6-(hydroxymethyl)-7,8-dihydropteridin-4-ol  (intracellular)
   Genes: SA2981_0491
   KEGG R03503

10. 2-amino-4-hydroxy-6-(D-erythro-1,2,3-trihydroxypropyl)-7,8-dihydropteridine glycolaldehyde-lyase, EC 4.1.2.25
   7,8-dihydroneopterin <=> glycolaldehyde + 2-amino-6-(hydroxymethyl)-7,8-dihydropteridin-4-ol  (intracellular)
   Genes: SA2981_0490
   KEGG R03504

11. 4-amino-4-deoxychorismate pyruvate-lyase, EC 4.1.3.38
   H(+) + pyruvate + 4-aminobenzoate <=> 4-amino-4-deoxychorismate(1-)  (intracellular)
   Genes: SA2981_0692
   KEGG R05553

12. chorismate:L-glutamine aminotransferase, EC 2.6.1.85
   chorismate(2-) + L-glutamine zwitterion <=> 4-amino-4-deoxychorismate(1-) + L-glutamate  (intracellular)
   Genes: SA2981_0691
   KEGG R01716

13. Tetrahydrofolyl-[Glu](n):L-glutamate gamma-ligase (ADP-forming), EC 6.3.2.17
   Tetrahydrofolyl-[Glu](n) + ATP + L-glutamate <=> Tetrahydrofolyl-[Glu](n) + ADP + phosphate  (intracellular)
   Genes: SA2981_1621
   KEGG R04241

14. Tetrahydrofolate:L-glutamate gamma-ligase (ADP-forming), EC 6.3.2.17
   ATP + (6S)-5,6,7,8-tetrahydrofolate + L-glutamate <=> a tetrahydrofolate-glutamate + ADP + phosphate  (intracellular)
   Genes: SA2981_1621
   KEGG R00942

15. GTP 8,9-lyase (cyclic pyranopterin monophosphate-forming), EC 4.1.99.18
   H2O + GTP <=> diphosphate(3-) + cyclic pyranopterin monophosphate hydrate  (intracellular)
   Genes: SA2981_2206 or SA2981_2212
   KEGG R09394

16. R09395
   cyclic pyranopterin monophosphate hydrate + 2 a sulfur acceptor <=> Molybdopterin  (intracellular)
   Genes: SA2981_2208 or SA2981_2209
   KEGG R09395

17. 5,6,7,8-tetrahydrofolate:NADP+ oxidoreductase, EC 1.5.1.3
   2 H(+) + 2 NADPH + folate <=> 2 NADP(+) + (6S)-5,6,7,8-tetrahydrofolate  (intracellular)
   Genes: SA2981_1380
   KEGG R00940

18. 7-aminomethyl-7-carbaguanine:NADP+ oxidoreductase, EC 1.7.1.13
   3 H(+) + 7-cyano-7-deazaguanine + 2 NADPH <=> 7-ammoniomethyl-7-deazaguanine + 2 NADP(+)  (intracellular)
   Genes: SA2981_0706
   KEGG R07605

19. 7-carboxy-7-carbaguanine:ammonia ligase (ADP-forming), EC 6.3.4.20
   H(+) + H2O + 7-cyano-7-deazaguanine + ADP + phosphate <=> NH4(+) + ATP + 7-carboxy-7-deazaguanine  (intracellular)
   Genes: SA2981_0689
   KEGG R09978

20. 6-carboxy-5,6,7,8-tetrahydropterin ammonia-lyase, EC 4.3.99.3
   H(+) + 6-carboxy-5,6,7,8-tetrahydropterin <=> NH4(+) + 7-carboxy-7-deazaguanine  (intracellular)
   Genes: SA2981_0687
   KEGG R10002

21. 2-Amino-4-hydroxy-6-(erythro-1,2,3-trihydroxypropyl) dihydropteridine triphosphate phosphohydrolase (alkaline optimum), EC 3.1.3.1
   3 H2O + 7,8-dihydroneopterin 3'-triphosphate(4-) <=> 2 H(+) + 3 phosphate + 7,8-dihydroneopterin  (intracellular)
   Genes: SA2981_2566
   KEGG R04620

22. 2-amino-4-hydroxy-6-(erythro-1,2,3-trihydroxypropyl) dihydropteridine triphosphate lyase, EC 4.2.3.12
   H(+) + triphosphate(4-) + 6-pyruvoyl-5,6,7,8-tetrahydropterin <=> H(+) + 7,8-dihydroneopterin 3'-triphosphate(4-)  (intracellular)
   Genes: SA2981_0688
   KEGG R04286

23. 7,8-dihydroneopterin 3'-triphosphate acetaldehyde-lyase (6-carboxy-5,6,7,8-tetrahydropterin and triphosphate-forming), EC 4.1.2.50
   H(+) + H2O + 7,8-dihydroneopterin 3'-triphosphate(4-) <=> 2 H(+) + 6-carboxy-5,6,7,8-tetrahydropterin + triphosphate(4-) + acetaldehyde  (intracellular)
   Genes: SA2981_0688
   KEGG R09959

Genes: SA2981_1380, SA2981_0691, SA2981_0692, SA2981_1621, SA2981_0489, SA2981_0491, SA2981_0490, SA2981_2566, SA2981_0688, SA2981_2206, SA2981_2212, SA2981_2208, SA2981_2209, SA2981_0687, SA2981_0689, SA2981_0706